EMBL GEMs Microbacterium paraoxydans DSM 15019: Methionine Metabolism
Organism: Microbacterium paraoxydans DSM 15019
18 reactions and 13 genes.
The model file names no subsystems; reactions are grouped by the subsystem or pathway that their identifiers have in BiGG, VMH, KEGG or MetaCyc, so a group may be only a fragment of its pathway.

1. Homoserine O trans acetylase, EC 2.3.1.31
   Acetyl-CoA + L-Homoserine <=> CoA + O Acetyl L homoserine  (cytosol)
   Genes: WP_060921203.1 or metX [WP_083371057_1]

2. O acetylhomoserine  thiol  lyase, EC 2.5.1.49
   Hydrogen sulfide + O Acetyl L homoserine => Acetate + H+ + L-Homocysteine  (cytosol)
   Genes: WP_060921203.1

3. Cystathionine beta synthase, EC 4.2.1.22
   L-Homocysteine + L-Serine => L-Cystathionine + H2O  (cytosol)
   Genes: WP_025104232.1

4. Cystathionine g lyase, EC 4.4.1.1
   L-Cystathionine + H2O => 2-Oxobutanoate + L-Cysteine + Ammonium  (cytosol)
   Genes: WP_060923526.1

5. O-succinylhomoserine lyase (L-cysteine), EC 2.5.1.48
   L-Cysteine + O-Succinyl-L-homoserine => L-Cystathionine + H+ + Succinate  (cytosol)
   Genes: WP_060921203.1 or WP_060923526.1

6. Cystathionine b-lyase, EC 4.4.1.8
   L-Cystathionine + H2O => L-Homocysteine + Ammonium + Pyruvate  (cytosol)
   Genes: AC5LWX_RS06400 [WP_025103077_1] or WP_060921897.1 or WP_060923526.1

7. Homocysteine S-methyltransferase, EC 2.1.1.10
   S-Adenosyl-L-methionine + L-Homocysteine => S-Adenosyl-L-homocysteine + H+ + L-Methionine  (cytosol)
   Genes: AC5LWX_RS15725 [WP_060921535_1]

8. Cytosine 5 methyltransferase, EC 2.1.1.37
   S-Adenosyl-L-methionine + Cytosine <=> S-Adenosyl-L-homocysteine + H+ + 5-Methylcytosine  (cytosol)

9. Methionine adenosyltransferase, EC 2.5.1.6
   ATP + H2O + L-Methionine => S-Adenosyl-L-methionine + Phosphate + Diphosphate  (cytosol)
   Genes: metK [WP_060922168_1]

10. Methionine g lyase, EC 4.4.1.11
   H2O + L-Methionine => 2-Oxobutanoate + Ammonium + Methanethiol  (cytosol)
   Genes: WP_060923526.1

11. Methionine oxidation (spontaneous)
   Hydrogen peroxide + L-Methionine => H2O + L-Methionine Sulfoxide  (cytosol)
   Genes: none (spontaneous)

12. L-methionine-S-oxide reductase, EC 1.8.4.14
   L-Methionine Sulfoxide + Reduced thioredoxin => H2O + L-Methionine + Oxidized thioredoxin  (cytosol)
   Genes: msrA [WP_025102782_1] or WP_060923254.1

13. Methionine oxidation 2 (spontaneous)
   Hydrogen peroxide + L-Methionine => H2O + L-methionine-R-sulfoxide  (cytosol)
   Genes: none (spontaneous)

14. L-methionine-R-sulfoxide reductase, EC 1.8.4.14
   L-methionine-R-sulfoxide + Reduced thioredoxin => H2O + L-Methionine + Oxidized thioredoxin  (cytosol)
   Genes: msrB [WP_025105523_1] or WP_060923254.1 or (trxA [WP_025102859_1] and msrB [WP_025105523_1]) or (msrB [WP_025105523_1] and WP_060922795.1)

15. Methionine synthase, EC 2.1.1.13
   5-Methyltetrahydrofolate + L-Homocysteine => H+ + L-Methionine + 5,6,7,8-Tetrahydrofolate  (cytosol)

16. Homoserine O-succinyltransferase, EC 2.3.1.46
   L-Homoserine + Succinyl-CoA => CoA + O-Succinyl-L-homoserine  (cytosol)

17. O-succinylhomoserine lyase (H2S), EC 2.5.1.48
   Hydrogen sulfide + O-Succinyl-L-homoserine => H+ + L-Homocysteine + Succinate  (cytosol)
   Genes: WP_060921203.1 or WP_060923526.1

18. O succinylhomoserine lyase  elimination   reversible, EC 4.2.99.9
   H2O + O-Succinyl-L-homoserine => 2-Oxobutanoate + H+ + Ammonium + Succinate  (cytosol)
   Genes: WP_060923526.1

Genes: WP_060921203.1, WP_060923526.1, AC5LWX_RS06400, WP_060921897.1, WP_025104232.1, AC5LWX_RS15725, metX, metK, msrA, WP_060923254.1, msrB, trxA, WP_060922795.1